G_Starch and sucrose metabolism in an organism or community that the file does not name
Subsystem of H. lacustris strain nies (asaldivar93/haematococcus_lacustris), a genome-scale metabolic model of an organism or community that the file does not name. It holds 6 reactions and 3 genes.
The model file names no subsystems; reactions are grouped by the subsystem or pathway that their identifiers have in BiGG, VMH, KEGG or MetaCyc, so a group may be only a fragment of its pathway.

reaction | equation | compartment | EC | gene rule | PMID
alpha,alpha-trehalase (glc-A) | H2O + alpha,alpha-trehalose => 2 alpha-D-glucose | cytoplasm | 3.2.1.20, 3.2.1.28 | - | -
alpha,alpha-trehalase (glc-B) | H2O + alpha,alpha-trehalose => 2 Beta-D-Glucose | cytoplasm | 3.2.1.28 | - | -
UDPglucose:D-glucose-6-phosphate 1-alpha-D-glucosyltransferase | alpha-D-glucose 6-phosphate + UDP-alpha-D-glucose => H+ + alpha,alpha-trehalose 6-phosphate + UDP | cytoplasm | 2.4.1.15 | - | -
UDP-glucose 6-dehydrogenase | H2O + 2 NAD(+) + UDP-alpha-D-glucose => 3 H+ + 2 NADH + UDP-alpha-D-glucuronate | cytoplasm | - | GFH31521.1 | -
UDP-glucuronate decarboxylase | H+ + UDP-alpha-D-glucuronate => CO2 + UDP-D-xylose | cytoplasm | - | GFH21337.1 | -
UDP-glucuronate 4-epimerase | UDP-alpha-D-glucuronate <=> UDP-alpha-D-galacturonate | cytoplasm | 5.1.3.6 | GFH20391.1 | -

Genes: GFH21337.1, GFH31521.1, GFH20391.1